# Mycolic acid biosynthesis - Pseudomonas sp. MT-1
KEGG pathway psmt00074
Organism: Pseudomonas sp. MT-1 (Prokaryotes > Bacteria > other Gammaproteobacteria > Pseudomonas)
Projected from a reference pathway through KEGG orthologs, so not all of it need apply to this organism.
Class: Metabolism > Lipid metabolism

Reactions
* Malonyl-CoA + Acyl-carrier protein => Malonyl-[acyl-carrier protein]. Malonyl-CoA + Acyl-carrier protein <=> CoA + Malonyl-[acyl-carrier protein] (R01626, EC 2.3.1.39). Catalysed by [acyl-carrier-protein] S-malonyltransferase: MT1_3235.
* Apo-[acyl-carrier protein] => Acyl-carrier protein. CoA + Apo-[acyl-carrier protein] <=> Adenosine 3',5'-bisphosphate + Acyl-carrier protein (R01625, EC 2.7.8.7). Catalysed by enterobactin synthetase component D / holo-[acyl-carrier protein] synthase: MT1_1715.

Other genes on the map
* /: holo-[acyl-carrier protein] synthase [EC:6.3.2.14 2.7.8.7]
* MT1_2214: acyl carrier protein [K02078]
* MT1_3233: acyl carrier protein [K02078]
* MT1_4203: acyl carrier protein [K02078]
* MT1_4204: acyl carrier protein [K02078]
